Integrated stress response (ISR) signaling pathway - Streptomyces sp. Go-475
KEGG pathway stpg04156
Organism: Streptomyces sp. Go-475 (Prokaryotes > Bacteria > Actinomycetota > Streptomyces)
Genes are placed on KEGG's reference pathway by orthology. The organism may not use every step.
Only part of this genome's gene assignments is listed here.
Class: Cellular Processes > Cell growth and death

## Genes
- dnaK1 (C1703_21145): molecular chaperone DnaK [K04043]
- dnaK2 (C1703_33185): molecular chaperone DnaK [K04043]
- groL1 (C1703_17440): chaperonin GroEL [K04077; EC 5.6.1.7]
- groL2 (C1703_23830): chaperonin GroEL [K04077; EC 5.6.1.7]
